# Phosphonate and phosphinate metabolism - Pseudomonas putida ND6
KEGG pathway ppi00440
Organism: Pseudomonas putida ND6 (Prokaryotes > Bacteria > other Gammaproteobacteria > Pseudomonas)
The steps and any description are KEGG's general ones. This genome's genes are matched to them by orthology.
Class: Metabolism > Metabolism of other amino acids

Reactions
  Phosphonoacetaldehyde => Acetaldehyde. Phosphonoacetaldehyde + H2O <=> Acetaldehyde + Orthophosphate (R00747, EC 3.11.1.1). Catalysed by phosphonoacetaldehyde hydrolase: YSA_01369.
  2-Aminoethylphosphonate => Phosphonoacetaldehyde. 2-Aminoethylphosphonate + Pyruvate <=> Phosphonoacetaldehyde + L-Alanine (R04152, EC 2.6.1.37). Catalysed by 2-aminoethylphosphonate-pyruvate transaminase: YSA_01367.
